Fatty acid biosynthesis in Ligilactobacillus salivarius
Subsystem of Lactobacillus salivarius strain JCM 1044 (Tjmoutinho/Lactobacillus), a genome-scale metabolic model of Ligilactobacillus salivarius. It holds 18 reactions and 5 genes.
The model file names no subsystems; reactions are grouped by the subsystem or pathway that their identifiers have in BiGG, VMH, KEGG or MetaCyc, so a group may be only a fragment of its pathway.

reaction | equation | compartment | EC | gene rule | PMID
rxn05324_c: Dodecanoyl-[acyl-carrier protein]:malonyl-CoA C-acyltransferase(decarboxylating, oxoacyl- and enoyl-reducing) | NADH + 2 H+ + (2E)-Dodecenoyl-[acp] → NAD + Dodecanoyl-ACP | cytosol | 1.3.1.9, 2.3.1.86 | 1624__SBML_DOT5SBML_DOT__peg_._1576 | -
rxn05345_c: dodecanoyl-[acyl-carrier-protein]:malonyl-[acyl-carrier-protein] C-acyltransferase (decarboxylating) | Dodecanoyl-ACP + Malonyl-acyl-carrierprotein- → CO2 + 3-oxotetradecanoyl-acp + ACP | cytosol | 2.3.1.179, 2.3.1.180, 2.3.1.41 | (1624__SBML_DOT5SBML_DOT__peg_._1566 or 1624__SBML_DOT5SBML_DOT__peg_._588) and 1624__SBML_DOT5SBML_DOT__peg_._1570 | -
rxn05458_c: [Acyl-carrier-protein] acetyltransferase | CoA + H+ + hexadecanoyl-acp ⇌ Palmitoyl-CoA + ACP | cytosol | - | 1624__SBML_DOT5SBML_DOT__peg_._1568 | -
rxn05465_c: Malonyl-CoA:[acyl-carrier-protein] S-malonyltransferase | H+ + Malonyl-CoA + ACP ⇌ CoA + Malonyl-acyl-carrierprotein- | cytosol | 2.3.1.39, 2.3.1.85, 2.3.1.86 | 1624__SBML_DOT5SBML_DOT__peg_._1568 | -
rxn05346_c: butyryl-[acyl-carrier protein]:malonyl-[acyl-carrier-protein] C-acyltransferase (decarboxylating) | Butyryl-ACP + Malonyl-acyl-carrierprotein- → CO2 + 3-Oxohexanoyl-[acp] + ACP | cytosol | 2.3.1.179, 2.3.1.180, 2.3.1.41 | (1624__SBML_DOT5SBML_DOT__peg_._1566 or 1624__SBML_DOT5SBML_DOT__peg_._588) and 1624__SBML_DOT5SBML_DOT__peg_._1570 | -
rxn05349_c: acetyl-CoA:[acyl-carrier-protein] S-acetyltransferase | Acetyl-CoA + ACP ⇌ CoA + Acetyl-ACP | cytosol | 2.3.1.179, 2.3.1.180, 2.3.1.38 | (1624__SBML_DOT5SBML_DOT__peg_._1566 or 1624__SBML_DOT5SBML_DOT__peg_._588) and 1624__SBML_DOT5SBML_DOT__peg_._1570 | -
rxn05347_c: Acyl-[acyl-carrier-protein]:malonyl-[acyl-carrier-protein] C-acyltransferase (decarboxylating) | Malonyl-acyl-carrierprotein- + Acetyl-ACP → CO2 + Acetoacetyl-ACP + ACP | cytosol | 2.3.1.179, 2.3.1.180, 2.3.1.41 | (1624__SBML_DOT5SBML_DOT__peg_._1566 or 1624__SBML_DOT5SBML_DOT__peg_._588) and 1624__SBML_DOT5SBML_DOT__peg_._1570 | -
rxn05350_c: hexanoyl-[acyl-carrier protein]:malonyl-[acyl-carrier-protein] C-acyltransferase (decarboxylating) | H+ + Hexanoyl-ACP + Malonyl-acyl-carrierprotein- → CO2 + 3-oxooctanoyl-acp + ACP | cytosol | 2.3.1.179, 2.3.1.180, 2.3.1.41 | (1624__SBML_DOT5SBML_DOT__peg_._1566 or 1624__SBML_DOT5SBML_DOT__peg_._588) and 1624__SBML_DOT5SBML_DOT__peg_._1570 | -
rxn05348_c: Decanoyl-[acyl-carrier protein]:malonyl-[acyl-carrier-protein] C-acyltransferase (decarboxylating) | Decanoyl-ACP + Malonyl-acyl-carrierprotein- → CO2 + 3-oxododecanoyl-acp + ACP | cytosol | 2.3.1.179, 2.3.1.180, 2.3.1.41 | (1624__SBML_DOT5SBML_DOT__peg_._1566 or 1624__SBML_DOT5SBML_DOT__peg_._588) and 1624__SBML_DOT5SBML_DOT__peg_._1570 | -
rxn05344_c: Tetradecanoyl-[acyl-carrier protein]:malonyl-[acyl-carrier-protein] C-acyltransferase (decarboxylating) | Myristoyl-ACP + Malonyl-acyl-carrierprotein- → CO2 + 3-oxohexadecanoyl-acp + ACP | cytosol | 2.3.1.179, 2.3.1.180, 2.3.1.41 | (1624__SBML_DOT5SBML_DOT__peg_._1566 or 1624__SBML_DOT5SBML_DOT__peg_._588) and 1624__SBML_DOT5SBML_DOT__peg_._1570 | -
rxn05343_c: Octanoyl-[acyl-carrier protein]:malonyl-[acyl-carrier-protein] C-acyltransferase (decarboxylating) | Octanoyl-ACP + Malonyl-acyl-carrierprotein- → CO2 + 3-oxodecanoyl-acp + ACP | cytosol | 2.3.1.179, 2.3.1.180, 2.3.1.41 | (1624__SBML_DOT5SBML_DOT__peg_._1566 or 1624__SBML_DOT5SBML_DOT__peg_._588) and 1624__SBML_DOT5SBML_DOT__peg_._1570 | -
rxn05327_c: Decanoyl-[acyl-carrier protein]:malonyl-CoA C-acyltransferase(decarboxylating, oxoacyl- and enoyl-reducing) | NADH + 2 H+ + (2E)-Decenoyl-[acp] → NAD + Decanoyl-ACP | cytosol | 1.3.1.9, 2.3.1.86 | 1624__SBML_DOT5SBML_DOT__peg_._1576 | -
rxn05322_c: Butyryl-[acyl-carrier protein]:malonyl-CoA C-acyltransferase(decarboxylating, oxoacyl- and enoyl-reducing) | NADH + 2 H+ + But-2-enoyl-[acyl-carrier protein] → NAD + Butyryl-ACP | cytosol | 1.3.1.9, 2.3.1.86 | 1624__SBML_DOT5SBML_DOT__peg_._1576 | -
rxn07579_c: rxn07579 | NADH + H+ + (2E)-Octadecenoyl-[acp] ⇌ NAD + Stearoyl-[acyl-carrier protein] | cytosol | 1.3.1.-, 1.3.1.9 | 1624__SBML_DOT5SBML_DOT__peg_._1576 | -
rxn05325_c: Octanoyl-[acyl-carrier protein]:malonyl-CoA C-acyltransferase(decarboxylating, oxoacyl- and enoyl-reducing) | NADH + H+ + (2E)-Octenoyl-[acp] → NAD + Octanoyl-ACP | cytosol | 1.3.1.9, 2.3.1.86 | 1624__SBML_DOT5SBML_DOT__peg_._1576 | -
rxn05328_c: Hexadecanoyl-[acyl-carrier protein]:malonyl-CoA C-acyltransferase(decarboxylating, oxoacyl- and enoyl-reducing) | NADH + H+ + (2E)-Hexadecenoyl-[acp] → NAD + hexadecanoyl-acp | cytosol | 1.3.1.9, 2.3.1.86 | 1624__SBML_DOT5SBML_DOT__peg_._1576 | -
rxn05323_c: Tetradecanoyl-[acyl-carrier protein]:malonyl-CoA C-acyltransferase(decarboxylating, oxoacyl- and enoyl-reducing) | NADH + 2 H+ + (2E)-Tetradecenoyl-[acp] → NAD + Myristoyl-ACP | cytosol | 1.3.1.9, 2.3.1.86 | 1624__SBML_DOT5SBML_DOT__peg_._1576 | -
rxn05326_c: Hexanoyl-[acyl-carrier protein]:malonyl-CoA C-acyltransferase(decarboxylating, oxoacyl- and enoyl-reducing) | NADH + H+ + (2E)-Hexenoyl-[acp] → NAD + Hexanoyl-ACP | cytosol | 1.3.1.9, 2.3.1.86 | 1624__SBML_DOT5SBML_DOT__peg_._1576 | -